Cardiolipin Biosynthesis CL(16:1(9Z)/16:1(9Z)/20:4(5Z,8Z,11Z,14Z)/22:5(7Z,10Z,13Z,16Z,19Z)) (SMP0069020, PW070033)

Organism: Mus musculus
Category: Metabolic

Reactions and transport:
1. NADH + Dihydroxyacetone phosphate + Hydrogen Ion => NAD + Glycerol 3-phosphate; catalyst: Glycerol-3-phosphate dehydrogenase [NAD(+)], cytoplasmic (Gpd1)
2. Palmitoleyl-CoA + Glycerol 3-phosphate => Coenzyme A + LPA(16:1(9Z)/0:0); catalyst: Glycerol-3-phosphate acyltransferase 1, mitochondrial (Gpam)
3. LPA(16:1(9Z)/0:0) + Palmitoleyl-CoA => Coenzyme A + PA(16:1(9Z)/16:1(9Z)); catalyst: 1-acyl-sn-glycerol-3-phosphate acyltransferase epsilon (Agpat5)
4. Transport: PA(16:1(9Z)/16:1(9Z)) [Mitochondrial Outer Membrane] => PA(16:1(9Z)/16:1(9Z)) [Mitochondrial Inner Membrane]
5. Cytidine triphosphate + PA(16:1(9Z)/16:1(9Z)) => CDP-DG(16:1(9Z)/16:1(9Z)) + Pyrophosphate; catalyst: Phosphatidate cytidylyltransferase 2 (Cds2); EC 2.7.7.41
6. CDP-DG(16:1(9Z)/16:1(9Z)) + Glycerol 3-phosphate => Cytidine monophosphate + PGP(16:1(9Z)/16:1(9Z)); catalyst: CDP-diacylglycerol--glycerol-3-phosphate 3-phosphatidyltransferase, mitochondrial (Pgs1); EC 2.7.8.5
7. PGP(16:1(9Z)/16:1(9Z)) + Water => PG(16:1(9Z)/16:1(9Z)) + Phosphate; catalyst: Phosphatidylglycerophosphatase and protein-tyrosine phosphatase 1 (Ptpmt1)
8. CDP-DG(20:4(5Z,8Z,11Z,14Z)/22:5(7Z,10Z,13Z,16Z,19Z)) + PG(16:1(9Z)/16:1(9Z)) => Cytidine monophosphate + CL(16:1(9Z)/16:1(9Z)/20:4(5Z,8Z,11Z,14Z)/22:5(7Z,10Z,13Z,16Z,19Z)); catalyst: Cardiolipin synthase (CMP-forming) (Crls1)

Linked pathways:
Glycolysis via Dihydroxyacetone phosphate

Proteins:
Glycerol-3-phosphate acyltransferase 1, mitochondrial (Gpam, Q61586); Phosphatidylglycerophosphatase and protein-tyrosine phosphatase 1 (Ptpmt1, Q66GT5); CDP-diacylglycerol--glycerol-3-phosphate 3-phosphatidyltransferase, mitochondrial (Pgs1, Q8BHF7); Phosphatidate cytidylyltransferase 2 (Cds2, Q99L43); 1-acyl-sn-glycerol-3-phosphate acyltransferase epsilon (Agpat5, Q9D1E8); Cardiolipin synthase (CMP-forming) (Crls1, Q80ZM8); Glycerol-3-phosphate dehydrogenase [NAD(+)], cytoplasmic (Gpd1, P13707)

Metabolites:
CDP-DG(16:1(9Z)/16:1(9Z)); CDP-DG(20:4(5Z,8Z,11Z,14Z)/22:5(7Z,10Z,13Z,16Z,19Z)); CL(16:1(9Z)/16:1(9Z)/20:4(5Z,8Z,11Z,14Z)/22:5(7Z,10Z,13Z,16Z,19Z)); Coenzyme A; Cytidine monophosphate; Cytidine triphosphate; Dihydroxyacetone phosphate; Glycerol 3-phosphate; Hydrogen Ion; LPA(16:1(9Z)/0:0); NAD; NADH; PA(16:1(9Z)/16:1(9Z)); PG(16:1(9Z)/16:1(9Z)); PGP(16:1(9Z)/16:1(9Z)); Palmitoleyl-CoA; Phosphate; Pyrophosphate; Water

Description:
Cardiolipin (CL) is an important component of the inner mitochondrial membrane where it constitutes about 20% of the total lipid composition. It is essential for the optimal function of numerous enzymes that are involved in mitochondrial energy metabolism (Wikipedia). Cardiolipin biosynthesis occurs mainly in the mitochondria, but there also exists an alternative synthesis route for CDP-diacylglycerol that takes place in the endoplasmic reticulum. This second route may supplement this pathway. All membrane-localized enzymes are coloured dark green in the image. First, dihydroxyacetone phosphate (or glycerone phosphate) from glycolysis is used by the cytosolic enzyme glycerol-3-phosphate dehydrogenase [NAD(+)] to synthesize sn-glycerol 3-phosphate. Second, the mitochondrial outer membrane enzyme glycerol-3-phosphate acyltransferase esterifies an acyl-group to the sn-1 position of sn-glycerol 3-phosphate to form 1-acyl-sn-glycerol 3-phosphate (lysophosphatidic acid or LPA). Third, the enzyme 1-acyl-sn-glycerol-3-phosphate acyltransferase converts LPA into phosphatidic acid (PA or 1,2-diacyl-sn-glycerol 3-phosphate) by esterifying an acyl-group to the sn-2 position of the glycerol backbone. PA is then transferred to the inner mitochondrial membrane to continue cardiolipin synthesis. Fourth, magnesium-dependent phosphatidate cytidylyltransferase catalyzes the conversion of PA into CDP-diacylglycerol. Fifth, CDP-diacylglycerol--glycerol-3-phosphate 3-phosphatidyltransferase synthesizes phosphatidylglycerophosphate (PGP). Sixth, phosphatidylglycerophosphatase and protein-tyrosine phosphatase dephosphorylates PGP to form phosphatidylglycerol (PG). Last, cardiolipin synthase catalyzes the synthesis of cardiolipin by transferring a phosphatidyl group from a second CDP-diacylglycerol to PG. It requires a divalent metal cation cofactor.